A KEGG organism pathway
Organism: Arthrobacter sp. Hiyo8 (Prokaryotes > Bacteria > Actinomycetota > Arthrobacter)
Projected from a reference pathway through KEGG orthologs, so not all of it need apply to this organism.

## Reactions
* UDP-N-acetyl-alpha-D-glucosamine => UDP-N-acetyl-3-(1-carboxyvinyl)-D-glucosamine. Phosphoenolpyruvate + UDP-N-acetyl-alpha-D-glucosamine <=> UDP-N-acetyl-3-(1-carboxyvinyl)-D-glucosamine + Orthophosphate (R00660, EC 2.5.1.7). Catalysed by UDP-N-acetylglucosamine 1-carboxyvinyltransferase: AHiyo8_39840, AHiyo8_58110.
* UDP-N-acetyl-3-(1-carboxyvinyl)-D-glucosamine => UDP-N-acetylmuramate. UDP-N-acetylmuramate + NAD+ <=> UDP-N-acetyl-3-(1-carboxyvinyl)-D-glucosamine + NADH + H+ (R03191, EC 1.3.1.98). Catalysed by UDP-N-acetylmuramate dehydrogenase: AHiyo8_50060.
* UDP-N-acetylmuramate => UDP-N-acetylmuramoyl-L-alanine. ATP + UDP-N-acetylmuramate + L-Alanine <=> ADP + Orthophosphate + UDP-N-acetylmuramoyl-L-alanine (R03193, EC 6.3.2.8). Catalysed by UDP-N-acetylmuramate--alanine ligase: AHiyo8_11840.
* UDP-N-acetylmuramoyl-L-alanine => UDP-N-acetylmuramoyl-L-alanyl-D-glutamate. ATP + UDP-N-acetylmuramoyl-L-alanine + D-Glutamate <=> ADP + Orthophosphate + UDP-N-acetylmuramoyl-L-alanyl-D-glutamate (R02783, EC 6.3.2.9). Catalysed by UDP-N-acetylmuramoylalanine--D-glutamate ligase: AHiyo8_11890.
* UDP-N-acetylmuramoyl-L-alanyl-gamma-D-glutamyl-L-lysine + D-Alanyl-D-alanine => UDPMurNAc(oyl-L-Ala-D-gamma-Glu-L-Lys-D-Ala-D-Ala). ATP + UDP-N-acetylmuramoyl-L-alanyl-gamma-D-glutamyl-L-lysine + D-Alanyl-D-alanine <=> ADP + Orthophosphate + UDPMurNAc(oyl-L-Ala-D-gamma-Glu-L-Lys-D-Ala-D-Ala) (R04573, EC 6.3.2.10). Catalysed by UDP-N-acetylmuramoyl-tripeptide--D-alanyl-D-alanine ligase: AHiyo8_11920.
* UDPMurNAc(oyl-L-Ala-D-gamma-Glu-L-Lys-D-Ala-D-Ala) + di-trans,poly-cis-Undecaprenyl phosphate => MurAc(oyl-L-Ala-D-gamma-Glu-L-Lys-D-Ala-D-Ala)-diphospho-undecaprenol. UDPMurNAc(oyl-L-Ala-D-gamma-Glu-L-Lys-D-Ala-D-Ala) + di-trans,poly-cis-Undecaprenyl phosphate <=> UMP + MurAc(oyl-L-Ala-D-gamma-Glu-L-Lys-D-Ala-D-Ala)-diphospho-undecaprenol (R05629, EC 2.7.8.13). Catalysed by phospho-N-acetylmuramoyl-pentapeptide-transferase: AHiyo8_11910.
* MurAc(oyl-L-Ala-D-gamma-Glu-L-Lys-D-Ala-D-Ala)-diphospho-undecaprenol => Undecaprenyl-diphospho-N-acetylmuramoyl-(N-acetylglucosamine)-L-alanyl-gamma-D-glutamyl-L-lysyl-D-alanyl-D-alanine. MurAc(oyl-L-Ala-D-gamma-Glu-L-Lys-D-Ala-D-Ala)-diphospho-undecaprenol + UDP-N-acetyl-alpha-D-glucosamine <=> Undecaprenyl-diphospho-N-acetylmuramoyl-(N-acetylglucosamine)-L-alanyl-gamma-D-glutamyl-L-lysyl-D-alanyl-D-alanine + UDP (R05662, EC 2.4.1.227). Catalysed by UDP-N-acetylglucosamine--N-acetylmuramyl-(pentapeptide) pyrophosphoryl-undecaprenol N-acetylglucosamine transferase: AHiyo8_11860.
* UDP-N-acetylmuramoyl-L-alanyl-gamma-D-glutamyl-meso-2,6-diaminopimelate + D-Alanyl-D-alanine => UDP-N-acetylmuramoyl-L-alanyl-D-glutamyl-6-carboxy-L-lysyl-D-alanyl-D-alanine. ATP + UDP-N-acetylmuramoyl-L-alanyl-gamma-D-glutamyl-meso-2,6-diaminopimelate + D-Alanyl-D-alanine <=> ADP + Orthophosphate + UDP-N-acetylmuramoyl-L-alanyl-D-glutamyl-6-carboxy-L-lysyl-D-alanyl-D-alanine (R04617, EC 6.3.2.10). Catalysed by UDP-N-acetylmuramoyl-tripeptide--D-alanyl-D-alanine ligase: AHiyo8_11920.
* UDP-N-acetylmuramoyl-L-alanyl-D-glutamyl-6-carboxy-L-lysyl-D-alanyl-D-alanine + di-trans,poly-cis-Undecaprenyl phosphate => Undecaprenyl-diphospho-N-acetylmuramoyl-L-alanyl-D-glutamyl-meso-2,6-diaminopimeloyl-D-alanyl-D-alanine. UDP-N-acetylmuramoyl-L-alanyl-D-glutamyl-6-carboxy-L-lysyl-D-alanyl-D-alanine + di-trans,poly-cis-Undecaprenyl phosphate <=> UMP + Undecaprenyl-diphospho-N-acetylmuramoyl-L-alanyl-D-glutamyl-meso-2,6-diaminopimeloyl-D-alanyl-D-alanine (R05630, EC 2.7.8.13). Catalysed by phospho-N-acetylmuramoyl-pentapeptide-transferase: AHiyo8_11910.
* Undecaprenyl-diphospho-N-acetylmuramoyl-L-alanyl-D-glutamyl-meso-2,6-diaminopimeloyl-D-alanyl-D-alanine => Undecaprenyl-diphospho-N-acetylmuramoyl-(N-acetylglucosamine)-L-alanyl-D-glutamyl-meso-2,6-diaminopimeloyl-D-alanyl-D-alanine. Undecaprenyl-diphospho-N-acetylmuramoyl-L-alanyl-D-glutamyl-meso-2,6-diaminopimeloyl-D-alanyl-D-alanine + UDP-N-acetyl-alpha-D-glucosamine <=> Undecaprenyl-diphospho-N-acetylmuramoyl-(N-acetylglucosamine)-L-alanyl-D-glutamyl-meso-2,6-diaminopimeloyl-D-alanyl-D-alanine + UDP (R05032, EC 2.4.1.227). Catalysed by UDP-N-acetylglucosamine--N-acetylmuramyl-(pentapeptide) pyrophosphoryl-undecaprenol N-acetylglucosamine transferase: AHiyo8_11860.
* UDP-N-acetyl-3-(1-carboxyvinyl)-D-glucosamine => UDP-N-acetylmuramate. UDP-N-acetylmuramate + NADP+ <=> UDP-N-acetyl-3-(1-carboxyvinyl)-D-glucosamine + NADPH + H+ (R03192, EC 1.3.1.98). Catalysed by UDP-N-acetylmuramate dehydrogenase: AHiyo8_50060.
* D-Alanine <=> D-Alanyl-D-alanine. ATP + 2 D-Alanine <=> ADP + Orthophosphate + D-Alanyl-D-alanine (R01150, EC 6.3.2.4). Catalysed by D-alanine-D-alanine ligase: AHiyo8_58150.
* trans,trans-Farnesyl diphosphate => di-trans,poly-cis-Undecaprenyl diphosphate. trans,trans-Farnesyl diphosphate + 8 Isopentenyl diphosphate <=> di-trans,poly-cis-Undecaprenyl diphosphate + 8 Diphosphate (R06447, EC 2.5.1.31). Catalysed by undecaprenyl diphosphate synthase: AHiyo8_04550.
* di-trans,poly-cis-Undecaprenyl diphosphate => di-trans,poly-cis-Undecaprenyl phosphate. di-trans,poly-cis-Undecaprenyl diphosphate + H2O <=> di-trans,poly-cis-Undecaprenyl phosphate + Orthophosphate (R05627, EC 3.6.1.27). Catalysed by undecaprenyl-diphosphatase: AHiyo8_26520, AHiyo8_63820.

## Other genes on the map
* AHiyo8_06700: monofunctional biosynthetic peptidoglycan transglycosylase [K03814; EC 2.4.99.28]
* AHiyo8_59150: monofunctional biosynthetic peptidoglycan transglycosylase [K03814; EC 2.4.99.28]
* AHiyo8_11870: lipid II flippase FtsW [K03588; EC 2.4.99.28]
* AHiyo8_11970: penicillin-binding protein PbpB [K03587; EC 3.4.16.4]
* AHiyo8_34570: penicillin-binding protein A [K05364]
* AHiyo8_33620: D-alanyl-D-alanine carboxypeptidase DacC [K07259; EC 3.4.16.4, 3.4.21.-]
* AHiyo8_51460: putative carboxypeptidase YodJ [K07260; EC 3.4.17.14]

Name of this pathway: Peptidoglycan biosynthesis - Arthrobacter sp. Hiyo8
KEGG pathway arh00550
Class: Metabolism > Glycan biosynthesis and metabolism

Peptidoglycan is a macromolecule made of long aminosugar strands cross-linked by short peptides. It forms the cell wall in bacteria surrounding the cytoplasmic membrane. The glycan strands are typically comprised of repeating N-acetylglucosamine (GlcNAc) and N-acetylmuramic acid (MurNAc) disaccharides. Each MurNAc is linked to a peptide of three to five amino acid residues. Disaccharide subunits are first assembled on the cytoplasmic side of the bacterial membrane on a polyisoprenoid anchor (lipid I and II). Polymerization of disaccharide subunits by transglycosylases and cross-linking of glycan strands by transpeptidases occur on the other side of the membrane. Bacterial cell wall biosynthesis inhibitors form a major class of antibiotics.
